iIT341 (areias03/tmCOM): Ser, Gly Biosynthesis
Organism: Helicobacter pylori 26695
5 reactions and 5 genes.

1. phosphoglycerate dehydrogenase, EC 1.1.1.95
   3-Phospho-D-glycerate + NAD+ => H+ + 3-Phosphohydroxypyruvate + NADH  (cytosol)
   Genes: HP0096 and HP0397

2. phosphoserine transaminase, EC 2.6.1.52
   3-Phosphohydroxypyruvate + L-Glutamate => 2-Oxoglutarate + O-Phospho-L-serine  (cytosol)
   Genes: HP0736

3. phosphoserine phosphatase (L-serine), EC 3.1.3.3
   H2O + O-Phospho-L-serine => L-Serine + Phosphate  (cytosol)
   Genes: HP0652

4. glycine hydroxymethyltransferase, reversible, EC 2.1.2.1
   L-Serine + 5,6,7,8-Tetrahydrofolate <=> H2O + Glycine + 5,10-Methylenetetrahydrofolate  (cytosol)
   Genes: HP0183

5. phosphoserine phosphatase (D-serine), EC 3.1.3.3
   D-O-Phosphoserine + H2O => Phosphate + D-Serine  (cytosol)
   Genes: HP0652